KBase model GCF_000340885.1: Pyruvate metabolism
Organism: Clostridium saccharoperbutylacetonicum N1-4(HMT)
10 reactions and 22 genes.
The model file names no subsystems; reactions are grouped by the subsystem or pathway that their identifiers have in BiGG, VMH, KEGG or MetaCyc, so a group may be only a fragment of its pathway.

1. (S)-Lactaldehyde:NADP+ oxidoreductase (rxn01618_c0), EC 1.1.1.283, 1.2.1.49
   NADP + L-Lactaldehyde ⇌ NADPH + H+ + 2-Oxopropanal  (cytosol)
   Genes: CSPA_RS09965

2. (R)-S-Lactoylglutathione methylglyoxal-lyase (isomerizing) (rxn01834_c0), EC 4.4.1.5
   (R)-S-Lactoylglutathione ⇌ GSH + 2-Oxopropanal  (cytosol)
   Genes: CSPA_RS16105 and CSPA_RS08765

3. (S)-Lactate:ferricytochrome-c 2-oxidoreductase (rxn00145_c0), EC 1.1.2.3
   2 Cytochrome c3+ + L-Lactate ⇌ Pyruvate + 2 H+ + 2 Cytochrome c2+  (cytosol)
   Genes: CSPA_RS17335 and CSPA_RS09995 and CSPA_RS27115 and CSPA_RS05375

4. ATP:pyruvate,water phosphotransferase (rxn00147_c0), EC 2.7.9.2
   H2O + ATP + Pyruvate → Phosphate + AMP + Phosphoenolpyruvate + 3 H+  (cytosol)
   Genes: CSPA_RS10245

5. ATP:pyruvate,phosphate phosphotransferase (rxn00151_c0), EC 2.7.9.1
   ATP + Phosphate + Pyruvate ⇌ PPi + AMP + Phosphoenolpyruvate + 2 H+  (cytosol)
   Genes: CSPA_RS04590

6. (S)-Malate:NADP+ oxidoreductase(oxaloacetate-decarboxylating) (rxn00161_c0), EC 1.1.1.40
   NADP + L-Malate ⇌ NADPH + CO2 + Pyruvate  (cytosol)
   Genes: CSPA_RS24505 and CSPA_RS18115 and CSPA_RS21470 and CSPA_RS17495 and CSPA_RS28260

7. Acetyl-CoA:formate C-acetyltransferase (rxn00157_c0), EC 2.3.1.54
   Acetyl-CoA + Formate ⇌ CoA + Pyruvate  (cytosol)
   Genes: (CSPA_RS23025 and CSPA_RS05360 and CSPA_RS12210) or (CSPA_RS23035 and CSPA_RS12215)

8. Acetyl phosphate phosphohydrolase (rxn00227_c0), EC 3.6.1.7
   H2O + Acetylphosphate → Phosphate + Acetate + H+  (cytosol)
   Genes: CSPA_RS21800

9. (R)-S-Lactoylglutathione hydrolase (rxn01274_c0), EC 3.1.2.6
   H2O + (R)-S-Lactoylglutathione → GSH + H+ + D-Lactate  (cytosol)
   Genes: CSPA_RS17275 and CSPA_RS12545

10. acetyl-CoA:glyoxylate C-acetyltransferase (thioester-hydrolysing, carboxymethyl-forming) (rxn00330_c0), EC 2.3.3.9, 4.1.3.2
   H2O + Acetyl-CoA + Glyoxalate → CoA + H+ + L-Malate  (cytosol)

Genes: CSPA_RS10245, CSPA_RS09965, CSPA_RS17335, CSPA_RS09995, CSPA_RS27115, CSPA_RS05375, CSPA_RS04590, CSPA_RS21800, CSPA_RS24505, CSPA_RS18115, CSPA_RS21470, CSPA_RS17495, CSPA_RS28260, CSPA_RS17275, CSPA_RS12545, CSPA_RS23025, CSPA_RS05360, CSPA_RS12210, CSPA_RS23035, CSPA_RS12215, CSPA_RS16105, CSPA_RS08765